Pathway: Lipoic acid metabolism - Vibrio cholerae O49 1154-74
KEGG pathway vcx00785
Organism: Vibrio cholerae O49 1154-74 (Prokaryotes > Bacteria > other Gammaproteobacteria > Vibrio)
The steps and any description are KEGG's general ones. This genome's genes are matched to them by orthology.
Class: Metabolism > Metabolism of cofactors and vitamins

Pyruvate oxidation, pyruvate => acetyl-CoA (module M00307, complete in this genome)
1) Pyruvate + Thiamin diphosphate => 2-(alpha-Hydroxyethyl)thiamine diphosphate. Pyruvate + Thiamin diphosphate <=> 2-(alpha-Hydroxyethyl)thiamine diphosphate + CO2 (R00014, EC 1.2.4.1). Catalysed by pyruvate dehydrogenase E1 component: aceE (VAA049_481).
2) 2-(alpha-Hydroxyethyl)thiamine diphosphate + Enzyme N6-(lipoyl)lysine <=> [Dihydrolipoyllysine-residue acetyltransferase] S-acetyldihydrolipoyllysine + Thiamin diphosphate (R03270, EC 1.2.4.1). Catalysed by pyruvate dehydrogenase E1 component: aceE.
3) [Dihydrolipoyllysine-residue acetyltransferase] S-acetyldihydrolipoyllysine => Acetyl-CoA + Enzyme N6-(dihydrolipoyl)lysine. Acetyl-CoA + Enzyme N6-(dihydrolipoyl)lysine <=> CoA + [Dihydrolipoyllysine-residue acetyltransferase] S-acetyldihydrolipoyllysine (R02569, EC 2.3.1.12). Catalysed by pyruvate dehydrogenase E2 component (dihydrolipoyllysine-residue acetyltransferase): aceF (VAA049_482).
* Alternative to steps 1-3: Pyruvate => Acetyl-CoA. Pyruvate + CoA + NAD+ <=> Acetyl-CoA + CO2 + NADH + H+ (R00209, EC 1.2.1.104). Catalysed by pyruvate dehydrogenase E1 component: aceE; dihydrolipoyl dehydrogenase: VAA049_260, lpdA (VAA049_483); pyruvate dehydrogenase E2 component (dihydrolipoyllysine-residue acetyltransferase): aceF. Alternatively: 2 Reduced ferredoxin + Acetyl-CoA + CO2 + 2 H+ <=> 2 Oxidized ferredoxin + Pyruvate + CoA (R01196, EC 1.2.7.1). Catalysed by pyruvate-ferredoxin/flavodoxin oxidoreductase: nifJ (VAA049_2414). Alternatively: Pyruvate + CoA + Oxidized flavodoxin <=> Acetyl-CoA + CO2 + Reduced flavodoxin (R10866, EC 1.2.8.1). Catalysed by pyruvate-ferredoxin/flavodoxin oxidoreductase: nifJ.
4) Enzyme N6-(dihydrolipoyl)lysine <=> Enzyme N6-(lipoyl)lysine. Enzyme N6-(dihydrolipoyl)lysine + NAD+ <=> Enzyme N6-(lipoyl)lysine + NADH + H+ (R07618, EC 1.8.1.4). Catalysed by dihydrolipoyl dehydrogenase: VAA049_260, lpdA.

Lipoic acid biosynthesis, plants and bacteria, octanoyl-ACP => dihydrolipoyl-E2/H (module M00881, complete in this genome)
1) Octanoyl-[acp] => [Lipoyl-carrier protein E2]-N6-octanoyl-L-lysine. Octanoyl-[acp] + Lipoyl-carrier protein E2 <=> [Lipoyl-carrier protein E2]-N6-octanoyl-L-lysine + Acyl-carrier protein (R12427, EC 2.3.1.181). Catalysed by lipoyl(octanoyl) transferase: lipB (VAA049_2800).
2) [Lipoyl-carrier protein E2]-N6-octanoyl-L-lysine => Enzyme N6-(dihydrolipoyl)lysine. [Lipoyl-carrier protein E2]-N6-octanoyl-L-lysine + [Fe-S] cluster scaffold protein carrying a [4Fe-4S]2+ cluster + 2 S-Adenosyl-L-methionine + 2 Reduced [2Fe-2S] ferredoxin + 8 H+ <=> Enzyme N6-(dihydrolipoyl)lysine + [Fe-S] cluster scaffold protein + 2 Hydrogen sulfide + 4 Fe2+ + 2 L-Methionine + 2 5'-Deoxyadenosine + 2 Oxidized [2Fe-2S] ferredoxin (R12423, EC 2.8.1.8). Catalysed by lipoyl synthase: lipA (VAA049_2801).
3) From the substrate of step 1: Octanoyl-[acp] => [Glycine cleavage system H]-N6-octanoyl-L-lysine. Octanoyl-[acp] + Glycine cleavage system H <=> [Glycine cleavage system H]-N6-octanoyl-L-lysine + Acyl-carrier protein (R12428, EC 2.3.1.181). Catalysed by lipoyl(octanoyl) transferase: lipB.
4) [Glycine cleavage system H]-N6-octanoyl-L-lysine => Dihydrolipoylprotein. [Glycine cleavage system H]-N6-octanoyl-L-lysine + [Fe-S] cluster scaffold protein carrying a [4Fe-4S]2+ cluster + 2 S-Adenosyl-L-methionine + 2 Reduced [2Fe-2S] ferredoxin + 8 H+ <=> Dihydrolipoylprotein + [Fe-S] cluster scaffold protein + 2 Hydrogen sulfide + 4 Fe2+ + 2 L-Methionine + 2 5'-Deoxyadenosine + 2 Oxidized [2Fe-2S] ferredoxin (R12424, EC 2.8.1.8). Catalysed by lipoyl synthase: lipA.

Glycine cleavage system (module M00621, complete in this genome)
1) Glycine + Lipoylprotein <=> [Protein]-S8-aminomethyldihydrolipoyllysine + CO2 (R03425, EC 1.4.4.2). Catalysed by glycine cleavage system P protein (glycine dehydrogenase): gcvP (VAA049_1652).
2) [Protein]-S8-aminomethyldihydrolipoyllysine + Tetrahydrofolate <=> Dihydrolipoylprotein + 5,10-Methylenetetrahydrofolate + Ammonia (R04125, EC 2.1.2.10). Catalysed by glycine cleavage system T protein (aminomethyltransferase): gcvT (VAA049_1648).
3) Dihydrolipoylprotein <=> Lipoylprotein. Dihydrolipoylprotein + NAD+ <=> Lipoylprotein + NADH + H+ (R03815, EC 1.8.1.4). Catalysed by dihydrolipoyl dehydrogenase: VAA049_260, lpdA.
4) From the substrate of step 2: Glycine + Tetrahydrofolate => Ammonia + 5,10-Methylenetetrahydrofolate. Glycine + Tetrahydrofolate + NAD+ <=> 5,10-Methylenetetrahydrofolate + Ammonia + CO2 + NADH + H+ (R01221, EC 1.4.1.27). Catalysed by glycine cleavage system P protein (glycine dehydrogenase): gcvP; dihydrolipoyl dehydrogenase: VAA049_260, lpdA; glycine cleavage system T protein (aminomethyltransferase): gcvT; glycine cleavage system H protein: gcvH (VAA049_1651).

Further reactions
* 2-Oxoglutarate + Thiamin diphosphate => 3-Carboxy-1-hydroxypropyl-ThPP. 2-Oxoglutarate + Thiamin diphosphate <=> 3-Carboxy-1-hydroxypropyl-ThPP + CO2 (R00621, EC 1.2.4.2). Catalysed by 2-oxoglutarate dehydrogenase E1 component: sucA (VAA049_794).
* 3-Carboxy-1-hydroxypropyl-ThPP + Enzyme N6-(lipoyl)lysine <=> [Dihydrolipoyllysine-residue succinyltransferase] S-succinyldihydrolipoyllysine + Thiamin diphosphate (R03316, EC 1.2.4.2). Catalysed by 2-oxoglutarate dehydrogenase E1 component: sucA.
* [Dihydrolipoyllysine-residue succinyltransferase] S-glutaryldihydrolipoyllysine => Enzyme N6-(dihydrolipoyl)lysine + Glutaryl-CoA. Glutaryl-CoA + Enzyme N6-(dihydrolipoyl)lysine <=> CoA + [Dihydrolipoyllysine-residue succinyltransferase] S-glutaryldihydrolipoyllysine (R02571, EC 2.3.1.61). Catalysed by 2-oxoglutarate dehydrogenase E2 component (dihydrolipoamide succinyltransferase): sucB (VAA049_795).
* [Dihydrolipoyllysine-residue succinyltransferase] S-succinyldihydrolipoyllysine => Succinyl-CoA + Enzyme N6-(dihydrolipoyl)lysine. Succinyl-CoA + Enzyme N6-(dihydrolipoyl)lysine <=> CoA + [Dihydrolipoyllysine-residue succinyltransferase] S-succinyldihydrolipoyllysine (R02570, EC 2.3.1.61). Catalysed by 2-oxoglutarate dehydrogenase E2 component (dihydrolipoamide succinyltransferase): sucB.
* (R)-Lipoate => Lipoyl-AMP. ATP + (R)-Lipoate <=> Diphosphate + Lipoyl-AMP (R07770, EC 6.3.1.20). Catalysed by lipoate---protein ligase: VAA049_1416.
* Octanoic acid => [Lipoyl-carrier protein E2]-N6-octanoyl-L-lysine. ATP + Octanoic acid + Lipoyl-carrier protein E2 <=> [Lipoyl-carrier protein E2]-N6-octanoyl-L-lysine + AMP + Diphosphate (R12429, EC 6.3.1.20). Catalysed by lipoate---protein ligase: VAA049_1416.
* (R)-Lipoate => Lipoylprotein. ATP + (R)-Lipoate + Glycine cleavage system H <=> Lipoylprotein + AMP + Diphosphate (R12433, EC 6.3.1.20). Catalysed by lipoate---protein ligase: VAA049_1416.
* Dihydrolipoate => Dihydrolipoyl-AMP. ATP + Dihydrolipoate <=> Dihydrolipoyl-AMP + Diphosphate (R12434). Catalysed by lipoate---protein ligase: VAA049_1416.
* (R)-Lipoate => Enzyme N6-(lipoyl)lysine. ATP + (R)-Lipoate + Lipoyl-carrier protein E2 <=> Enzyme N6-(lipoyl)lysine + AMP + Diphosphate (R12449, EC 6.3.1.20). Catalysed by lipoate---protein ligase: VAA049_1416.

Modules complete in this genome
* Glycine cleavage system (M00621)
* Pyruvate oxidation, pyruvate => acetyl-CoA (M00307)
* Lipoic acid biosynthesis, plants and bacteria, octanoyl-ACP => dihydrolipoyl-E2/H (M00881)
